# Fatty acid degradation - Bacillus sp. A260
KEGG pathway baaz00071
Organism: Bacillus sp. A260 (Prokaryotes > Bacteria > Bacilli > Bacillus)
Derived from the reference map by orthology, which does not show that the pathway is active here.
Only part of this genome's gene assignments is listed here.
Class: Metabolism > Lipid metabolism

Reactions:
- Hexanoyl-CoA => trans-Hex-2-enoyl-CoA. Hexanoyl-CoA + FAD <=> trans-Hex-2-enoyl-CoA + FADH2 (R04751, EC 1.3.8.1). Catalysed by butyryl-CoA dehydrogenase: acdA (GD442_26085).
- 3-Oxohexanoyl-CoA <=> Butanoyl-CoA + Acetyl-CoA. Acetyl-CoA + Butanoyl-CoA <=> CoA + 3-Oxohexanoyl-CoA (R01177, EC 2.3.1.9). Catalysed by acetyl-CoA C-acetyltransferase: GD442_26100.
- Butanoyl-CoA => Crotonoyl-CoA. Butanoyl-CoA + FAD <=> FADH2 + Crotonoyl-CoA (R01175, EC 1.3.8.1). Catalysed by butyryl-CoA dehydrogenase: acdA.
- Acetoacetyl-CoA <=> Acetyl-CoA. 2 Acetyl-CoA <=> CoA + Acetoacetyl-CoA (R00238, EC 2.3.1.9). Catalysed by acetyl-CoA C-acetyltransferase: GD442_26100.
- Hexadecanoic acid <=> Palmitoyl-CoA. ATP + Hexadecanoic acid + CoA <=> AMP + Palmitoyl-CoA + Diphosphate (R01280, EC 6.2.1.3). Catalysed by long-chain-fatty-acid---CoA ligase: GD442_05425.
- Primary alcohol <=> Aldehyde. Primary alcohol + NAD+ <=> Aldehyde + NADH + H+ (R00623, EC 1.1.1.1). Catalysed by acetaldehyde dehydrogenase / alcohol dehydrogenase: adhE (GD442_21440).
- Fatty acid => alpha-Hydroxy fatty acid. [Reduced NADPH---hemoprotein reductase] + Fatty acid + Oxygen <=> alpha-Hydroxy fatty acid + [Oxidized NADPH---hemoprotein reductase] + H2O (R04121, EC 1.14.14.1). Catalysed by cytochrome P450 / NADPH-cytochrome P450 reductase: cypD (GD442_15150).

Modules complete in this genome:
- beta-Oxidation, acyl-CoA synthesis (M00086)
